# Biosynthesis of nucleotide sugars - Acinetobacter baumannii BJAB0715
KEGG pathway abab01250
Organism: Acinetobacter baumannii BJAB0715 (Prokaryotes > Bacteria > other Gammaproteobacteria > Acinetobacter)
Genes are placed on KEGG's reference pathway by orthology. The organism may not use every step.
Class: Pathway map

[UDP-MurNAc biosynthesis, Fru-6P => UDP-MurNAc (module M00995, complete in this genome)]
(1) D-Fructose 6-phosphate => D-Glucosamine 6-phosphate. L-Glutamine + D-Fructose 6-phosphate <=> L-Glutamate + D-Glucosamine 6-phosphate (R00768, EC 2.6.1.16). Catalysed by glutamine---fructose-6-phosphate transaminase (isomerizing): BJAB0715_03783.
(2) D-Glucosamine 6-phosphate => alpha-D-Glucosamine 1-phosphate. alpha-D-Glucosamine 1-phosphate <=> D-Glucosamine 6-phosphate (R02060, EC 5.4.2.10). Catalysed by phosphoglucosamine mutase: BJAB0715_03700.
(3) alpha-D-Glucosamine 1-phosphate => N-Acetyl-alpha-D-glucosamine 1-phosphate. Acetyl-CoA + alpha-D-Glucosamine 1-phosphate <=> CoA + N-Acetyl-alpha-D-glucosamine 1-phosphate (R05332, EC 2.3.1.157). Catalysed by bifunctional UDP-N-acetylglucosamine pyrophosphorylase / glucosamine-1-phosphate N-acetyltransferase: BJAB0715_03782.
(4) N-Acetyl-alpha-D-glucosamine 1-phosphate => UDP-N-acetyl-alpha-D-glucosamine. UTP + N-Acetyl-alpha-D-glucosamine 1-phosphate <=> Diphosphate + UDP-N-acetyl-alpha-D-glucosamine (R00416, EC 2.7.7.23). Catalysed by bifunctional UDP-N-acetylglucosamine pyrophosphorylase / glucosamine-1-phosphate N-acetyltransferase: BJAB0715_03782.
(5) UDP-N-acetyl-alpha-D-glucosamine => UDP-N-acetyl-3-(1-carboxyvinyl)-D-glucosamine. Phosphoenolpyruvate + UDP-N-acetyl-alpha-D-glucosamine <=> UDP-N-acetyl-3-(1-carboxyvinyl)-D-glucosamine + Orthophosphate (R00660, EC 2.5.1.7). Catalysed by UDP-N-acetylglucosamine 1-carboxyvinyltransferase: BJAB0715_00673.
(6) UDP-N-acetyl-3-(1-carboxyvinyl)-D-glucosamine => UDP-N-acetylmuramate. UDP-N-acetylmuramate + NAD+ <=> UDP-N-acetyl-3-(1-carboxyvinyl)-D-glucosamine + NADH + H+ (R03191, EC 1.3.1.98). Catalysed by UDP-N-acetylmuramate dehydrogenase: BJAB0715_02299. Alternatively: UDP-N-acetylmuramate + NADP+ <=> UDP-N-acetyl-3-(1-carboxyvinyl)-D-glucosamine + NADPH + H+ (R03192, EC 1.3.1.98). Catalysed by UDP-N-acetylmuramate dehydrogenase: BJAB0715_02299.

[CMP-KDO biosynthesis, ribulose-5P => CMP-KDO (module M00063, complete in this genome)]
(1) D-Ribulose 5-phosphate => D-Arabinose 5-phosphate. D-Arabinose 5-phosphate <=> D-Ribulose 5-phosphate (R01530, EC 5.3.1.13). Catalysed by arabinose-5-phosphate isomerase: BJAB0715_01406.
(2) D-Arabinose 5-phosphate => 3-Deoxy-D-manno-octulosonate 8-phosphate. 3-Deoxy-D-manno-octulosonate 8-phosphate + Orthophosphate <=> Phosphoenolpyruvate + D-Arabinose 5-phosphate + H2O (R03254, EC 2.5.1.55). Catalysed by 2-dehydro-3-deoxyphosphooctonate aldolase (KDO 8-P synthase): BJAB0715_02154.
(3) 3-Deoxy-D-manno-octulosonate 8-phosphate => 3-Deoxy-D-manno-octulosonate. 3-Deoxy-D-manno-octulosonate 8-phosphate + H2O <=> 3-Deoxy-D-manno-octulosonate + Orthophosphate (R03350, EC 3.1.3.45). Catalysed by 3-deoxy-D-manno-octulosonate 8-phosphate phosphatase (KDO 8-P phosphatase): BJAB0715_01407.
(4) 3-Deoxy-D-manno-octulosonate => CMP-3-deoxy-D-manno-octulosonate. CTP + 3-Deoxy-D-manno-octulosonate <=> Diphosphate + CMP-3-deoxy-D-manno-octulosonate (R03351, EC 2.7.7.38). Catalysed by 3-deoxy-manno-octulosonate cytidylyltransferase (CMP-KDO synthetase): BJAB0715_01788.

[UDP-L-FucNAc biosynthesis, UDP-GlcNAc => UDP-L-FucNAc (module M00923, complete in this genome)]
(1) UDP-N-acetyl-alpha-D-glucosamine => UDP-2-acetamido-2,6-dideoxy-beta-L-arabino-hexos-4-ulose. UDP-N-acetyl-alpha-D-glucosamine <=> UDP-2-acetamido-2,6-dideoxy-beta-L-arabino-hexos-4-ulose + H2O (R09697, EC 4.2.1.115). Catalysed by UDP-N-acetylglucosamine 4,6-dehydratase: BJAB0715_00104.
(2) UDP-2-acetamido-2,6-dideoxy-beta-L-arabino-hexos-4-ulose <=> UDP-2-acetamido-2,6-dideoxy-beta-L-lyxo-4-hexulose (R12553, EC 1.1.1.367). Catalysed by UDP-2-acetamido-2,6-beta-L-arabino-hexul-4-ose reductase: BJAB0715_00105.
(3) UDP-2-acetamido-2,6-dideoxy-beta-L-lyxo-4-hexulose => UDP-2-acetamido-2,6-dideoxy-beta-L-talose. UDP-2-acetamido-2,6-dideoxy-beta-L-lyxo-4-hexulose + NADPH + H+ <=> UDP-2-acetamido-2,6-dideoxy-beta-L-talose + NADP+ (R12552, EC 1.1.1.367). Catalysed by UDP-2-acetamido-2,6-beta-L-arabino-hexul-4-ose reductase: BJAB0715_00105.
(4) UDP-2-acetamido-2,6-dideoxy-beta-L-talose <=> UDP-N-acetyl-beta-L-fucosamine (R10676, EC 5.1.3.28). Catalysed by UDP-N-acetyl-L-fucosamine synthase: BJAB0715_00106.

[UDP-MurNAc biosynthesis, anhMurNAc => UDP-MurNAc (module M00996, complete in this genome)]
(1) 1,6-Anhydro-N-acetyl-beta-muramate => N-Acetylmuramic acid 6-phosphate. ATP + 1,6-Anhydro-N-acetyl-beta-muramate + H2O <=> ADP + N-Acetylmuramic acid 6-phosphate (R12755, EC 2.7.1.170). Catalysed by anhydro-N-acetylmuramic acid kinase: BJAB0715_00004.
(2) N-Acetylmuramic acid 6-phosphate => N-Acetylmuramate. N-Acetylmuramic acid 6-phosphate + H2O <=> N-Acetylmuramate + Orthophosphate (R11785, EC 3.1.3.105). Catalysed by N-acetyl-D-muramate 6-phosphate phosphatase: BJAB0715_00073.
(3) N-Acetylmuramate => N-Acetylmuramic acid alpha-1-phosphate. N-Acetylmuramate + ATP <=> N-Acetylmuramic acid alpha-1-phosphate + ADP (R11024, EC 2.7.1.221). Catalysed by N-acetylmuramate 1-kinase: BJAB0715_01779.
(4) N-Acetylmuramic acid alpha-1-phosphate => UDP-N-acetylmuramate. N-Acetylmuramic acid alpha-1-phosphate + UTP <=> UDP-N-acetylmuramate + Diphosphate (R11025, EC 2.7.7.99). Catalysed by N-acetyl-alpha-D-muramate 1-phosphate uridylyltransferase: BJAB0715_01780.

[UDP-Glc biosynthesis, Glc => UDP-Glc (module M00549, partly present)]
(1) alpha-D-Glucose => alpha-D-Glucose 6-phosphate. Reaction R01786 or R02189. No gene is listed for this step.
(2) alpha-D-Glucose 6-phosphate => D-Glucose 1-phosphate. D-Glucose 1-phosphate <=> alpha-D-Glucose 6-phosphate (R00959, EC 5.4.2.2). Catalysed by phosphomannomutase / phosphoglucomutase: BJAB0715_00873.
(3) D-Glucose 1-phosphate => UDP-glucose. UTP + D-Glucose 1-phosphate <=> Diphosphate + UDP-glucose (R00289, EC 2.7.7.9). Catalysed by UTP--glucose-1-phosphate uridylyltransferase: BJAB0715_00111.

[UDP-GalNAcA biosynthesis, UDP-GlcNAc => UDP-GalNAcA (module M01036, partly present)]
(1) UDP-N-acetyl-alpha-D-glucosamine => UDP-N-acetyl-2-amino-2-deoxy-D-glucuronate. UDP-N-acetyl-alpha-D-glucosamine + 2 NAD+ + H2O <=> UDP-N-acetyl-2-amino-2-deoxy-D-glucuronate + 2 NADH + 2 H+ (R00421, EC 1.1.1.136). Catalysed by UDP-N-acetyl-D-glucosamine/UDP-N-acetyl-D-galactosamine dehydrogenase: BJAB0715_00093.
(2) UDP-N-acetyl-2-amino-2-deoxy-D-glucuronate <=> UDP-N-acetyl-D-galactosaminuronic acid. Reaction R08706. No gene is listed for this step.
(3) From the substrate of step 1: UDP-N-acetyl-alpha-D-glucosamine <=> UDP-N-acetyl-D-galactosamine. Reaction R00418. No gene is listed for this step.
(4) UDP-N-acetyl-D-galactosamine => UDP-N-acetyl-D-galactosaminuronic acid. UDP-N-acetyl-D-galactosamine + 2 NAD+ + H2O <=> UDP-N-acetyl-D-galactosaminuronic acid + 2 NADH + 2 H+ (R06894, EC 1.1.1.-). Catalysed by UDP-N-acetyl-D-glucosamine/UDP-N-acetyl-D-galactosamine dehydrogenase: BJAB0715_00093.

[Further reactions]
- D-Mannose 6-phosphate <=> D-Mannose 1-phosphate (R01818, EC 5.4.2.8). Catalysed by phosphomannomutase: BJAB0715_00115; phosphomannomutase / phosphoglucomutase: BJAB0715_00873.
- UDP-glucose => UDP-glucuronate. UDP-glucose + H2O + 2 NAD+ <=> UDP-glucuronate + 2 NADH + 2 H+ (R00286, EC 1.1.1.22). Catalysed by UDPglucose 6-dehydrogenase: BJAB0715_00112.
- UDP-N-acetyl-alpha-D-glucosamine <=> UDP-N-acetyl-D-mannosamine (R00420, EC 5.1.3.14). Catalysed by UDP-N-acetylglucosamine 2-epimerase (non-hydrolysing): BJAB0715_02895, BJAB0715_03297.
- UDP-glucose <=> UDP-alpha-D-galactose (R00291, EC 5.1.3.2). Catalysed by UDP-glucose 4-epimerase: BJAB0715_00114, BJAB0715_02263.
- alpha-D-Glucose 6-phosphate <=> D-Fructose 6-phosphate (R13199, EC 5.3.1.9). Catalysed by glucose-6-phosphate isomerase: BJAB0715_00113.
- N-Acetyl-D-glucosamine => N-Acetyl-alpha-D-glucosamine 1-phosphate. N-Acetyl-D-glucosamine + ATP <=> N-Acetyl-alpha-D-glucosamine 1-phosphate + ADP (R08968, EC 2.7.1.162, 2.7.1.-). Catalysed by N-acetylmuramate 1-kinase: BJAB0715_01779.

[Modules complete in this genome]
- CMP-KDO biosynthesis, ribulose-5P => CMP-KDO (M00063)
- UDP-L-FucNAc biosynthesis, UDP-GlcNAc => UDP-L-FucNAc (M00923)
- UDP-GlcNAc biosynthesis, prokaryotes, Fru-6P => UDP-GlcNAc (M00909)
- UDP-MurNAc biosynthesis, Fru-6P => UDP-MurNAc (M00995)
- UDP-MurNAc biosynthesis, anhMurNAc => UDP-MurNAc (M00996)
